Transport reactions in Homo sapiens (part 6 of 15)
Subsystem of ecModel (SysBioChalmers/EnzymeConstrained_humanModels), a genome-scale metabolic model of Homo sapiens. It holds 3362 reactions and 349 genes.

- glutamine [cytosol] + isoleucine [extracellular] -> glutamine [extracellular] + isoleucine [cytosol]. HMR_5499, encoded by SLC7A5.
- glutamine [extracellular] + homoserine [cytosol] + Na+ [extracellular] -> glutamine [cytosol] + homoserine [extracellular] + Na+ [cytosol]. HMR_5630, encoded by SLC7A6 or SLC7A5.
- glutamine [cytosol] + Na+ [extracellular] + serine [extracellular] -> glutamine [extracellular] + Na+ [cytosol] + serine [cytosol]. HMR_5634, encoded by SLC7A6 or SLC1A5.
- glutamine [extracellular] + isoleucine [cytosol] + Na+ [extracellular] -> glutamine [cytosol] + isoleucine [extracellular] + Na+ [cytosol]. HMR_5631, encoded by SLC7A6 or SLC7A5.
- glutamine [cytosol] + methionine [extracellular] + Na+ [extracellular] -> glutamine [extracellular] + methionine [cytosol] + Na+ [cytosol]. HMR_5649, encoded by SLC7A6 or SLC7A5.
- glutamine [extracellular] + lysine [cytosol] + Na+ [extracellular] -> glutamine [cytosol] + lysine [extracellular] + Na+ [cytosol]. HMR_5837, encoded by SLC7A6.
- glutamine [cytosol] + Na+ [extracellular] + tryptophan [extracellular] -> glutamine [extracellular] + Na+ [cytosol] + tryptophan [cytosol]. HMR_5664, encoded by SLC7A6 or SLC7A5.
- glutamine [extracellular] + Na+ [extracellular] + ornithine [cytosol] -> glutamine [cytosol] + Na+ [cytosol] + ornithine [extracellular]. HMR_5839, encoded by SLC7A6.
- glutamine [cytosol] + Na+ [extracellular] + phenylalanine [extracellular] -> glutamine [extracellular] + Na+ [cytosol] + phenylalanine [cytosol]. HMR_5679, encoded by SLC7A6.
- glutamine [extracellular] + histidine [cytosol] + Na+ [extracellular] -> glutamine [cytosol] + histidine [extracellular] + Na+ [cytosol]. HMR_5840, encoded by SLC7A6.
- glutamine [cytosol] + Na+ [extracellular] + tyrosine [extracellular] -> glutamine [extracellular] + Na+ [cytosol] + tyrosine [cytosol]. HMR_5694, encoded by SLC7A6.
- citrulline [cytosol] + glutamine [extracellular] + Na+ [extracellular] -> citrulline [extracellular] + glutamine [cytosol] + Na+ [cytosol]. HMR_5841, encoded by SLC7A6.
- citrulline [extracellular] -> citrulline [cytosol]. (reversible), encoded by SLC7A2.
- citrulline [cytosol] -> citrulline [extracellular]. HMR_4849, encoded by SLC7A2.
- citrulline [extracellular] + lysine [cytosol] -> citrulline [cytosol] + lysine [extracellular]. (reversible), encoded by SLC7A6 or SLC7A5.
- citrulline [cytosol] + lysine [extracellular] -> citrulline [extracellular] + lysine [cytosol]. HMR_5581, encoded by SLC7A6 or SLC7A5.
- citrulline [extracellular] + histidine [cytosol] -> citrulline [cytosol] + histidine [extracellular]. (reversible), encoded by SLC7A6 or SLC7A5.
- citrulline [cytosol] + histidine [extracellular] -> citrulline [extracellular] + histidine [cytosol]. HMR_5586, encoded by SLC7A6 or SLC7A5.
- histidine [cytosol] -> histidine [extracellular]. HMR_5070, encoded by SLC7A2 or SLC7A5 or SLC36A1 or SLC7A1 or SLC43A1 or SLC7A7 or SLC43A2.
- histidine [extracellular] + Na+ [extracellular] -> histidine [cytosol] + Na+ [cytosol]. HMR_5333, encoded by SLC38A2 or SLC6A14.
- histidine [cytosol] + lysine [extracellular] -> histidine [extracellular] + lysine [cytosol]. HMR_5580, encoded by SLC7A6 or SLC7A5.
- H+ [cytosol] + histidine [extracellular] + Na+ [extracellular] -> H+ [extracellular] + histidine [cytosol] + Na+ [cytosol]. HMR_6384, encoded by SLC38A2 or SLC6A14.
- histidine [cytosol] + ornithine [extracellular] -> histidine [extracellular] + ornithine [cytosol]. HMR_5585, encoded by SLC7A6 or SLC7A5.
- arginine [cytosol] + histidine [extracellular] + Na+ [extracellular] -> arginine [extracellular] + histidine [cytosol] + Na+ [cytosol]. Transport of L-Histidine by Y+Lat1 Or Y+Lat2 Transporters, encoded by (SLC7A6 and SLC3A2) or (SLC7A7 and SLC3A2).
- glycine [extracellular] + histidine [cytosol] + Na+ [extracellular] -> glycine [cytosol] + histidine [extracellular] + Na+ [cytosol]. HMR_5830, encoded by SLC7A6.
- glycine [cytosol] + tryptophan [extracellular] -> glycine [extracellular] + tryptophan [cytosol]. HMR_5462, encoded by SLC7A5.
- glycine [extracellular] + Na+ [extracellular] + serine [cytosol] -> glycine [cytosol] + Na+ [cytosol] + serine [extracellular]. HMR_5589, encoded by SLC7A6 or SLC7A5.
- glycine [cytosol] + leucine [extracellular] -> glycine [extracellular] + leucine [cytosol]. HMR_5466, encoded by SLC7A5.
- glycine [extracellular] + methionine [cytosol] + Na+ [extracellular] -> glycine [cytosol] + methionine [extracellular] + Na+ [cytosol]. HMR_5590, encoded by SLC7A6 or SLC7A5.
- glycine [cytosol] + proline [extracellular] -> glycine [extracellular] + proline [cytosol]. HMR_5467, encoded by SLC7A5.
- glycine [extracellular] + Na+ [extracellular] + tryptophan [cytosol] -> glycine [cytosol] + Na+ [cytosol] + tryptophan [extracellular]. HMR_5591, encoded by SLC7A6 or SLC7A5.
- glycine [cytosol] + valine [extracellular] -> glycine [extracellular] + valine [cytosol]. HMR_5469, encoded by SLC7A5.
- glycine [extracellular] + Na+ [extracellular] + phenylalanine [cytosol] -> glycine [cytosol] + Na+ [cytosol] + phenylalanine [extracellular]. HMR_5592, encoded by SLC7A6 or SLC7A5.
- glycine [cytosol] + threonine [extracellular] -> glycine [extracellular] + threonine [cytosol]. HMR_5470, encoded by SLC7A5 or SLC3A2.
- glycine [extracellular] + Na+ [extracellular] + tyrosine [cytosol] -> glycine [cytosol] + Na+ [cytosol] + tyrosine [extracellular]. HMR_5593, encoded by SLC7A6 or SLC7A5.
- glycine [cytosol] + homoserine [extracellular] -> glycine [extracellular] + homoserine [cytosol]. HMR_5471, encoded by SLC7A5.
- cysteine [cytosol] + glycine [extracellular] + Na+ [extracellular] -> cysteine [extracellular] + glycine [cytosol] + Na+ [cytosol]. HMR_5594, encoded by SLC7A6 or SLC7A5.
- cysteine [extracellular] + Na+ [extracellular] + valine [cytosol] -> cysteine [cytosol] + Na+ [cytosol] + valine [extracellular]. HMR_5718, encoded by SLC7A6.
- cysteine [cytosol] + isoleucine [extracellular] -> cysteine [extracellular] + isoleucine [cytosol]. HMR_5556, encoded by SLC7A5.
- cysteine [extracellular] + Na+ [extracellular] + threonine [cytosol] -> cysteine [cytosol] + Na+ [cytosol] + threonine [extracellular]. HMR_5719, encoded by SLC7A6 or SLC1A5 or SLC1A4 or SLC7A11.
- cysteine [cytosol] + Na+ [extracellular] + serine [extracellular] -> cysteine [extracellular] + Na+ [cytosol] + serine [cytosol]. HMR_5639, encoded by SLC7A6 or SLC1A5 or SLC1A4.
- cysteine [extracellular] + homoserine [cytosol] + Na+ [extracellular] -> cysteine [cytosol] + homoserine [extracellular] + Na+ [cytosol]. HMR_5720, encoded by SLC7A6.
- cysteine [cytosol] + methionine [extracellular] + Na+ [extracellular] -> cysteine [extracellular] + methionine [cytosol] + Na+ [cytosol]. HMR_5654, encoded by SLC7A6 or SLC7A5.
- cysteine [extracellular] + isoleucine [cytosol] + Na+ [extracellular] -> cysteine [cytosol] + isoleucine [extracellular] + Na+ [cytosol]. HMR_5721, encoded by SLC7A6.
- cysteine [cytosol] + Na+ [extracellular] + tryptophan [extracellular] -> cysteine [extracellular] + Na+ [cytosol] + tryptophan [cytosol]. HMR_5669, encoded by SLC7A6 or SLC7A5.
- cysteine [extracellular] + lysine [cytosol] + Na+ [extracellular] -> cysteine [cytosol] + lysine [extracellular] + Na+ [cytosol]. HMR_5867, encoded by SLC7A6.
- cysteine [cytosol] + Na+ [extracellular] + phenylalanine [extracellular] -> cysteine [extracellular] + Na+ [cytosol] + phenylalanine [cytosol]. HMR_5684, encoded by SLC7A6.
- arginine [cytosol] + cysteine [extracellular] + Na+ [extracellular] -> arginine [extracellular] + cysteine [cytosol] + Na+ [cytosol]. HMR_5868, encoded by SLC7A6.
- cysteine [cytosol] + Na+ [extracellular] + tyrosine [extracellular] -> cysteine [extracellular] + Na+ [cytosol] + tyrosine [cytosol]. HMR_5699, encoded by SLC7A6.
- cysteine [extracellular] + Na+ [extracellular] + ornithine [cytosol] -> cysteine [cytosol] + Na+ [cytosol] + ornithine [extracellular]. HMR_5869, encoded by SLC7A6.
- cysteine [cytosol] + leucine [extracellular] + Na+ [extracellular] -> cysteine [extracellular] + leucine [cytosol] + Na+ [cytosol]. HMR_5730, encoded by SLC7A6.
- cysteine [extracellular] + histidine [cytosol] + Na+ [extracellular] -> cysteine [cytosol] + histidine [extracellular] + Na+ [cytosol]. HMR_5870, encoded by SLC7A6.
- cysteine [cytosol] + Na+ [extracellular] + proline [extracellular] -> cysteine [extracellular] + Na+ [cytosol] + proline [cytosol]. HMR_5745, encoded by SLC7A6.
- citrulline [cytosol] + cysteine [extracellular] + Na+ [extracellular] -> citrulline [extracellular] + cysteine [cytosol] + Na+ [cytosol]. HMR_5871, encoded by SLC7A6.
- cysteine [cytosol] + Na+ [extracellular] + valine [extracellular] -> cysteine [extracellular] + Na+ [cytosol] + valine [cytosol]. HMR_5775, encoded by SLC7A6.
- cysteine [extracellular] + Na+ [extracellular] -> cysteine [cytosol] + Na+ [cytosol]. HMR_6377, encoded by SLC6A15 or SLC1A5 or SLC1A4 or SLC6A14.
- cysteine [cytosol] + Na+ [extracellular] + threonine [extracellular] -> cysteine [extracellular] + Na+ [cytosol] + threonine [cytosol]. HMR_5790, encoded by SLC7A6 or SLC1A5 or SLC1A4.
- cysteine [extracellular] + H+ [cytosol] + Na+ [extracellular] -> cysteine [cytosol] + H+ [extracellular] + Na+ [cytosol]. Transport of L-Cysteine with Symport of Sodium And Antiport of Proton by Snat5 Transporter, encoded by SLC38A5.
- cysteine [cytosol] + homoserine [extracellular] + Na+ [extracellular] -> cysteine [extracellular] + homoserine [cytosol] + Na+ [cytosol]. HMR_5805, encoded by SLC7A6.
- cysteine [extracellular] + glycine [cytosol] -> cysteine [cytosol] + glycine [extracellular]. (reversible), encoded by SLC7A5.
- cysteine [cytosol] + isoleucine [extracellular] + Na+ [extracellular] -> cysteine [extracellular] + isoleucine [cytosol] + Na+ [cytosol]. HMR_5820, encoded by SLC7A6.
- cysteine [extracellular] + glutamine [cytosol] -> cysteine [cytosol] + glutamine [extracellular]. (reversible), encoded by SLC7A5 and SLC3A2.
- alanine [extracellular] + cysteine [cytosol] -> alanine [cytosol] + cysteine [extracellular]. (reversible), encoded by SLC7A5.
- cysteine [extracellular] + serine [cytosol] -> cysteine [cytosol] + serine [extracellular]. (reversible), encoded by SLC7A5.
- asparagine [extracellular] + cysteine [cytosol] -> asparagine [cytosol] + cysteine [extracellular]. (reversible), encoded by SLC7A5.
- cysteine [extracellular] + methionine [cytosol] -> cysteine [cytosol] + methionine [extracellular]. (reversible), encoded by SLC7A5.
- cysteine [cytosol] + H+ [extracellular] + Na+ [cytosol] -> cysteine [extracellular] + H+ [cytosol] + Na+ [extracellular]. Transport of L-Cysteine with Symport of Sodium And Antiport of Proton by Snat5 Transporter (reversible), encoded by SLC38A5.
- cysteine [extracellular] + tryptophan [cytosol] -> cysteine [cytosol] + tryptophan [extracellular]. (reversible), encoded by SLC7A5.
- methionine [cytosol] + tryptophan [extracellular] -> methionine [extracellular] + tryptophan [cytosol]. HMR_5512, encoded by SLC7A5.
- methionine [extracellular] + Na+ [extracellular] -> methionine [cytosol] + Na+ [cytosol]. HMR_5324, encoded by SLC6A15 or SLC38A1 or SLC38A2 or SLC22A5 or SLC6A14.
- methionine [cytosol] -> methionine [extracellular]. HMR_5073, encoded by SLC7A2 or SLC7A5 or SLC36A1 or SLC7A1 or SLC43A1 or SLC7A7 or SLC43A2.
- leucine [cytosol] + methionine [extracellular] -> leucine [extracellular] + methionine [cytosol]. HMR_5516, encoded by SLC7A5 and SLC3A2.
- leucine [extracellular] + Na+ [extracellular] -> leucine [cytosol] + Na+ [cytosol]. HMR_5315, encoded by SLC7A2 or SLC6A15 or SLC38A1 or SLC38A2 or SLC7A1 or SLC3A2 or SLC6A14.
- leucine [cytosol] -> leucine [extracellular]. HMR_5085, encoded by SLC7A2 or SLC7A5 or SLC36A1 or SLC7A1 or SLC43A1 or SLC7A7 or SLC43A2.
- homoserine [cytosol] + leucine [extracellular] -> homoserine [extracellular] + leucine [cytosol]. HMR_5561, encoded by SLC7A5.
- glycine [cytosol] + homoserine [extracellular] + Na+ [extracellular] -> glycine [extracellular] + homoserine [cytosol] + Na+ [cytosol]. HMR_5797, encoded by SLC7A6.
- glycine [extracellular] + leucine [cytosol] + Na+ [extracellular] -> glycine [cytosol] + leucine [extracellular] + Na+ [cytosol]. HMR_5595, encoded by SLC7A6 or SLC7A5.
- glycine [cytosol] + isoleucine [extracellular] -> glycine [extracellular] + isoleucine [cytosol]. HMR_5472, encoded by SLC7A5.
- glycine [extracellular] + Na+ [extracellular] + proline [cytosol] -> glycine [cytosol] + Na+ [cytosol] + proline [extracellular]. HMR_5596, encoded by SLC7A6 or SLC7A5.
- glycine [cytosol] + Na+ [extracellular] + serine [extracellular] -> glycine [extracellular] + Na+ [cytosol] + serine [cytosol]. HMR_5632, encoded by SLC7A6 or SLC7A5.
- glycine [extracellular] + Na+ [extracellular] + valine [cytosol] -> glycine [cytosol] + Na+ [cytosol] + valine [extracellular]. HMR_5598, encoded by SLC7A6 or SLC7A5.
- glycine [cytosol] + methionine [extracellular] + Na+ [extracellular] -> glycine [extracellular] + methionine [cytosol] + Na+ [cytosol]. HMR_5647, encoded by SLC7A6 or SLC7A5.
- glycine [extracellular] + Na+ [extracellular] + threonine [cytosol] -> glycine [cytosol] + Na+ [cytosol] + threonine [extracellular]. HMR_5599, encoded by SLC7A6 or SLC7A5.
- glycine [cytosol] + Na+ [extracellular] + tryptophan [extracellular] -> glycine [extracellular] + Na+ [cytosol] + tryptophan [cytosol]. HMR_5662, encoded by SLC7A6 or SLC7A5.
- glycine [extracellular] + homoserine [cytosol] + Na+ [extracellular] -> glycine [cytosol] + homoserine [extracellular] + Na+ [cytosol]. HMR_5600, encoded by SLC7A6 or SLC7A5.
- glycine [cytosol] + Na+ [extracellular] + phenylalanine [extracellular] -> glycine [extracellular] + Na+ [cytosol] + phenylalanine [cytosol]. HMR_5677, encoded by SLC7A6.
- glycine [extracellular] + isoleucine [cytosol] + Na+ [extracellular] -> glycine [cytosol] + isoleucine [extracellular] + Na+ [cytosol]. HMR_5601, encoded by SLC7A6 or SLC7A5.
- glycine [cytosol] + Na+ [extracellular] + tyrosine [extracellular] -> glycine [extracellular] + Na+ [cytosol] + tyrosine [cytosol]. HMR_5692, encoded by SLC7A6.
- glycine [extracellular] + lysine [cytosol] + Na+ [extracellular] -> glycine [cytosol] + lysine [extracellular] + Na+ [cytosol]. HMR_5827, encoded by SLC7A6.
- glycine [cytosol] + leucine [extracellular] + Na+ [extracellular] -> glycine [extracellular] + leucine [cytosol] + Na+ [cytosol]. HMR_5722, encoded by SLC7A6.
- glycine [extracellular] + Na+ [extracellular] + ornithine [cytosol] -> glycine [cytosol] + Na+ [cytosol] + ornithine [extracellular]. HMR_5829, encoded by SLC7A6.
- glycine [cytosol] + Na+ [extracellular] + proline [extracellular] -> glycine [extracellular] + Na+ [cytosol] + proline [cytosol]. HMR_5737, encoded by SLC7A6.
- citrulline [cytosol] + glycine [extracellular] + Na+ [extracellular] -> citrulline [extracellular] + glycine [cytosol] + Na+ [cytosol]. HMR_5831, encoded by SLC7A6.
- glycine [cytosol] + Na+ [extracellular] + valine [extracellular] -> glycine [extracellular] + Na+ [cytosol] + valine [cytosol]. HMR_5767, encoded by SLC7A6.
- glycine [extracellular] + H+ [extracellular] -> glycine [cytosol] + H+ [cytosol]. HMR_6371, encoded by SLC36A1 or SLC36A4.
- glycine [cytosol] + Na+ [extracellular] + threonine [extracellular] -> glycine [extracellular] + Na+ [cytosol] + threonine [cytosol]. HMR_5782, encoded by SLC7A6.
- glycine [extracellular] + serine [cytosol] -> glycine [cytosol] + serine [extracellular]. (reversible), encoded by SLC7A5 or SLC3A2.
- glycine [cytosol] + isoleucine [extracellular] + Na+ [extracellular] -> glycine [extracellular] + isoleucine [cytosol] + Na+ [cytosol]. HMR_5812, encoded by SLC7A6.
- glycine [extracellular] + methionine [cytosol] -> glycine [cytosol] + methionine [extracellular]. (reversible), encoded by SLC7A5.
- glutamine [extracellular] + glycine [cytosol] -> glutamine [cytosol] + glycine [extracellular]. (reversible), encoded by SLC7A5.
- glutamine [cytosol] + leucine [extracellular] + Na+ [extracellular] -> glutamine [extracellular] + leucine [cytosol] + Na+ [cytosol]. HMR_5724, encoded by SLC7A6.
- glutamine [extracellular] + H+ [cytosol] + Na+ [extracellular] -> glutamine [cytosol] + H+ [extracellular] + Na+ [cytosol]. HMR_6380, encoded by SLC38A1 or SLC38A2 or SLC6A14.
- glutamine [cytosol] + Na+ [extracellular] + proline [extracellular] -> glutamine [extracellular] + Na+ [cytosol] + proline [cytosol]. HMR_5739, encoded by SLC7A6.
- arginine [cytosol] + glutamine [extracellular] + H+ [extracellular] -> arginine [extracellular] + glutamine [cytosol] + H+ [cytosol]. Transport of Glutamine by Y+Lat1 Or Y+Lat2 with Symporter of H, encoded by (SLC7A6 and SLC3A2) or (SLC7A7 and SLC3A2).
- glutamine [cytosol] + Na+ [extracellular] + valine [extracellular] -> glutamine [extracellular] + Na+ [cytosol] + valine [cytosol]. HMR_5769, encoded by SLC7A6.
- glutamine [extracellular] -> glutamine [cytosol]. (reversible), encoded by SLC7A2 or SLC7A5 or SLC36A1 or SLC7A1 or SLC43A1 or SLC7A7 or SLC43A2.
- glutamine [cytosol] + Na+ [extracellular] + threonine [extracellular] -> glutamine [extracellular] + Na+ [cytosol] + threonine [cytosol]. HMR_5784, encoded by SLC7A6 or SLC1A5.
- glutamine [extracellular] + serine [cytosol] -> glutamine [cytosol] + serine [extracellular]. (reversible), encoded by SLC7A5 or SLC3A2.
- glutamine [cytosol] + homoserine [extracellular] + Na+ [extracellular] -> glutamine [extracellular] + homoserine [cytosol] + Na+ [cytosol]. HMR_5799, encoded by SLC7A6.
- glutamine [extracellular] + methionine [cytosol] -> glutamine [cytosol] + methionine [extracellular]. (reversible), encoded by SLC7A5.
- glutamine [cytosol] + isoleucine [extracellular] + Na+ [extracellular] -> glutamine [extracellular] + isoleucine [cytosol] + Na+ [cytosol]. HMR_5814, encoded by SLC7A6.
- glutamine [extracellular] + tryptophan [cytosol] -> glutamine [cytosol] + tryptophan [extracellular]. (reversible), encoded by SLC7A5.
- phenylalanine [cytosol] + tryptophan [extracellular] -> phenylalanine [extracellular] + tryptophan [cytosol]. HMR_5523, encoded by SLC7A5.
- methionine [cytosol] + phenylalanine [extracellular] -> methionine [extracellular] + phenylalanine [cytosol]. HMR_5513, encoded by SLC7A5.
- homoserine [cytosol] + methionine [extracellular] -> homoserine [extracellular] + methionine [cytosol]. HMR_5521, encoded by SLC7A5.
- homoserine [extracellular] + Na+ [extracellular] + serine [cytosol] -> homoserine [cytosol] + Na+ [cytosol] + serine [extracellular]. HMR_5800, encoded by SLC7A6.
- homoserine [cytosol] -> homoserine [extracellular]. HMR_5441, encoded by SLC43A1.
- homoserine [extracellular] + methionine [cytosol] + Na+ [extracellular] -> homoserine [cytosol] + methionine [extracellular] + Na+ [cytosol]. HMR_5801, encoded by SLC7A6.
- homoserine [cytosol] + serine [extracellular] -> homoserine [extracellular] + serine [cytosol]. HMR_5510, encoded by SLC7A5.
- homoserine [extracellular] + Na+ [extracellular] + tryptophan [cytosol] -> homoserine [cytosol] + Na+ [cytosol] + tryptophan [extracellular]. HMR_5802, encoded by SLC7A6.
- homoserine [cytosol] + tryptophan [extracellular] -> homoserine [extracellular] + tryptophan [cytosol]. HMR_5531, encoded by SLC7A5 or ABCA1.
- homoserine [extracellular] + Na+ [extracellular] + phenylalanine [cytosol] -> homoserine [cytosol] + Na+ [cytosol] + phenylalanine [extracellular]. HMR_5803, encoded by SLC7A6.
- homoserine [cytosol] + phenylalanine [extracellular] -> homoserine [extracellular] + phenylalanine [cytosol]. HMR_5540, encoded by SLC7A5 or ABCA1.
- homoserine [extracellular] + Na+ [extracellular] + tyrosine [cytosol] -> homoserine [cytosol] + Na+ [cytosol] + tyrosine [extracellular]. HMR_5804, encoded by SLC7A6.
- homoserine [cytosol] + tyrosine [extracellular] -> homoserine [extracellular] + tyrosine [cytosol]. HMR_5548, encoded by SLC7A5.
- homoserine [extracellular] + leucine [cytosol] + Na+ [extracellular] -> homoserine [cytosol] + leucine [extracellular] + Na+ [cytosol]. HMR_5806, encoded by SLC7A6.
- homoserine [cytosol] + proline [extracellular] -> homoserine [extracellular] + proline [cytosol]. HMR_5566, encoded by SLC7A5.
- homoserine [extracellular] + Na+ [extracellular] + proline [cytosol] -> homoserine [cytosol] + Na+ [cytosol] + proline [extracellular]. HMR_5807, encoded by SLC7A6.
- homoserine [cytosol] + valine [extracellular] -> homoserine [extracellular] + valine [cytosol]. HMR_5573, encoded by SLC7A5.
- homoserine [extracellular] + Na+ [extracellular] + valine [cytosol] -> homoserine [cytosol] + Na+ [cytosol] + valine [extracellular]. HMR_5809, encoded by SLC7A6.
- homoserine [cytosol] + threonine [extracellular] -> homoserine [extracellular] + threonine [cytosol]. HMR_5575, encoded by SLC7A5.
- homoserine [extracellular] + Na+ [extracellular] + threonine [cytosol] -> homoserine [cytosol] + Na+ [cytosol] + threonine [extracellular]. HMR_5810, encoded by SLC7A6.
- homoserine [cytosol] + isoleucine [extracellular] -> homoserine [extracellular] + isoleucine [cytosol]. HMR_5577, encoded by SLC7A5.
- homoserine [extracellular] + isoleucine [cytosol] + Na+ [extracellular] -> homoserine [cytosol] + isoleucine [extracellular] + Na+ [cytosol]. HMR_5811, encoded by SLC7A6.
- homoserine [cytosol] + Na+ [extracellular] + serine [extracellular] -> homoserine [extracellular] + Na+ [cytosol] + serine [cytosol]. HMR_5645, encoded by SLC7A6 or SLC7A5.
- homoserine [extracellular] + lysine [cytosol] + Na+ [extracellular] -> homoserine [cytosol] + lysine [extracellular] + Na+ [cytosol]. HMR_5897, encoded by SLC7A6.
- homoserine [cytosol] + methionine [extracellular] + Na+ [extracellular] -> homoserine [extracellular] + methionine [cytosol] + Na+ [cytosol]. HMR_5660, encoded by SLC7A6 or SLC7A5.
- arginine [cytosol] + homoserine [extracellular] + Na+ [extracellular] -> arginine [extracellular] + homoserine [cytosol] + Na+ [cytosol]. HMR_5898, encoded by SLC7A6.
- homoserine [cytosol] + Na+ [extracellular] + tryptophan [extracellular] -> homoserine [extracellular] + Na+ [cytosol] + tryptophan [cytosol]. HMR_5675, encoded by SLC7A6 or SLC7A5.
- homoserine [extracellular] + Na+ [extracellular] + ornithine [cytosol] -> homoserine [cytosol] + Na+ [cytosol] + ornithine [extracellular]. HMR_5899, encoded by SLC7A6.
- homoserine [cytosol] + Na+ [extracellular] + phenylalanine [extracellular] -> homoserine [extracellular] + Na+ [cytosol] + phenylalanine [cytosol]. HMR_5690, encoded by SLC7A6.
- histidine [cytosol] + homoserine [extracellular] + Na+ [extracellular] -> histidine [extracellular] + homoserine [cytosol] + Na+ [cytosol]. HMR_5900, encoded by SLC7A6.
- arginine [cytosol] + H+ [extracellular] + histidine [extracellular] -> arginine [extracellular] + H+ [cytosol] + histidine [cytosol]. Transport of Histidine by Y+Lat1 Or Y+Lat2 with Symporter of H, encoded by (SLC7A6 and SLC3A2) or (SLC7A7 and SLC3A2).
- histidine [cytosol] + Na+ [extracellular] + serine [extracellular] -> histidine [extracellular] + Na+ [cytosol] + serine [cytosol]. HMR_5845, encoded by SLC7A6.
- histidine [extracellular] -> histidine [cytosol]. (reversible), encoded by SLC7A2 or SLC7A5 or SLC36A1 or SLC7A1 or SLC43A1 or SLC7A7 or SLC43A2.
- histidine [cytosol] + methionine [extracellular] + Na+ [extracellular] -> histidine [extracellular] + methionine [cytosol] + Na+ [cytosol]. HMR_5850, encoded by SLC7A6.
- histidine [extracellular] + lysine [cytosol] -> histidine [cytosol] + lysine [extracellular]. (reversible), encoded by SLC7A6 or SLC7A5.
- histidine [cytosol] + Na+ [extracellular] + tryptophan [extracellular] -> histidine [extracellular] + Na+ [cytosol] + tryptophan [cytosol]. HMR_5855, encoded by SLC7A6.
- histidine [extracellular] + ornithine [cytosol] -> histidine [cytosol] + ornithine [extracellular]. (reversible), encoded by SLC7A6 or SLC7A5.
- histidine [cytosol] + Na+ [extracellular] + phenylalanine [extracellular] -> histidine [extracellular] + Na+ [cytosol] + phenylalanine [cytosol]. HMR_5860, encoded by SLC7A6.
- phenylalanine [cytosol] + serine [extracellular] -> phenylalanine [extracellular] + serine [cytosol]. HMR_5502, encoded by SLC7A5.
- leucine [cytosol] + phenylalanine [extracellular] -> leucine [extracellular] + phenylalanine [cytosol]. HMR_5535, encoded by SLC7A5 or ABCA1.
- isoleucine [cytosol] + leucine [extracellular] -> isoleucine [extracellular] + leucine [cytosol]. HMR_5562, encoded by SLC7A5.
- isoleucine [extracellular] + Na+ [extracellular] -> isoleucine [cytosol] + Na+ [cytosol]. HMR_5316, encoded by SLC6A15 or SLC6A14.
- isoleucine [cytosol] -> isoleucine [extracellular]. HMR_5092, encoded by SLC7A2 or SLC7A5 or SLC36A1 or SLC7A1 or SLC43A1 or SLC7A7 or SLC43A2.
- isoleucine [extracellular] + Na+ [extracellular] + serine [cytosol] -> isoleucine [cytosol] + Na+ [cytosol] + serine [extracellular]. HMR_5815, encoded by SLC7A6.
- isoleucine [cytosol] + serine [extracellular] -> isoleucine [extracellular] + serine [cytosol]. HMR_5511, encoded by SLC7A5.
- isoleucine [extracellular] + methionine [cytosol] + Na+ [extracellular] -> isoleucine [cytosol] + methionine [extracellular] + Na+ [cytosol]. HMR_5816, encoded by SLC7A6.
- isoleucine [cytosol] + methionine [extracellular] -> isoleucine [extracellular] + methionine [cytosol]. HMR_5522, encoded by SLC7A5.
- isoleucine [extracellular] + Na+ [extracellular] + tryptophan [cytosol] -> isoleucine [cytosol] + Na+ [cytosol] + tryptophan [extracellular]. HMR_5817, encoded by SLC7A6.
- isoleucine [cytosol] + tryptophan [extracellular] -> isoleucine [extracellular] + tryptophan [cytosol]. HMR_5532, encoded by SLC7A5 or ABCA1.
- isoleucine [extracellular] + Na+ [extracellular] + phenylalanine [cytosol] -> isoleucine [cytosol] + Na+ [cytosol] + phenylalanine [extracellular]. HMR_5818, encoded by SLC7A6.
- isoleucine [cytosol] + phenylalanine [extracellular] -> isoleucine [extracellular] + phenylalanine [cytosol]. HMR_5541, encoded by SLC7A5 or ABCA1.
- isoleucine [extracellular] + Na+ [extracellular] + tyrosine [cytosol] -> isoleucine [cytosol] + Na+ [cytosol] + tyrosine [extracellular]. HMR_5819, encoded by SLC7A6.
- isoleucine [cytosol] + tyrosine [extracellular] -> isoleucine [extracellular] + tyrosine [cytosol]. HMR_5549, encoded by SLC7A5.
- isoleucine [extracellular] + leucine [cytosol] + Na+ [extracellular] -> isoleucine [cytosol] + leucine [extracellular] + Na+ [cytosol]. HMR_5821, encoded by SLC7A6.
- isoleucine [cytosol] + proline [extracellular] -> isoleucine [extracellular] + proline [cytosol]. HMR_5567, encoded by SLC7A5.
- isoleucine [extracellular] + Na+ [extracellular] + proline [cytosol] -> isoleucine [cytosol] + Na+ [cytosol] + proline [extracellular]. HMR_5822, encoded by SLC7A6.
- isoleucine [cytosol] + valine [extracellular] -> isoleucine [extracellular] + valine [cytosol]. HMR_5574, encoded by SLC7A5.
- isoleucine [extracellular] + Na+ [extracellular] + valine [cytosol] -> isoleucine [cytosol] + Na+ [cytosol] + valine [extracellular]. HMR_5824, encoded by SLC7A6.
- isoleucine [cytosol] + threonine [extracellular] -> isoleucine [extracellular] + threonine [cytosol]. HMR_5576, encoded by SLC7A5.
- isoleucine [extracellular] + Na+ [extracellular] + threonine [cytosol] -> isoleucine [cytosol] + Na+ [cytosol] + threonine [extracellular]. HMR_5825, encoded by SLC7A6.
- isoleucine [cytosol] + Na+ [extracellular] + serine [extracellular] -> isoleucine [extracellular] + Na+ [cytosol] + serine [cytosol]. HMR_5646, encoded by SLC7A6 or SLC7A5.
- homoserine [cytosol] + isoleucine [extracellular] + Na+ [extracellular] -> homoserine [extracellular] + isoleucine [cytosol] + Na+ [cytosol]. HMR_5826, encoded by SLC7A6.
- citrulline [cytosol] + homoserine [extracellular] + Na+ [extracellular] -> citrulline [extracellular] + homoserine [cytosol] + Na+ [cytosol]. HMR_5901, encoded by SLC7A6.
- homoserine [cytosol] + Na+ [extracellular] + tyrosine [extracellular] -> homoserine [extracellular] + Na+ [cytosol] + tyrosine [cytosol]. HMR_5705, encoded by SLC7A6.
- homoserine [extracellular] + Na+ [extracellular] -> homoserine [cytosol] + Na+ [cytosol]. HMR_6379, encoded by SLC7A2 or SLC7A1.
- homoserine [cytosol] + leucine [extracellular] + Na+ [extracellular] -> homoserine [extracellular] + leucine [cytosol] + Na+ [cytosol]. HMR_5735, encoded by SLC7A6.
- H+ [cytosol] + homoserine [extracellular] + Na+ [extracellular] -> H+ [extracellular] + homoserine [cytosol] + Na+ [cytosol]. HMR_6383, encoded by SLC7A2 or SLC7A1.
- homoserine [cytosol] + Na+ [extracellular] + proline [extracellular] -> homoserine [extracellular] + Na+ [cytosol] + proline [cytosol]. HMR_5750, encoded by SLC7A6.
- homoserine [extracellular] -> homoserine [cytosol]. (reversible), encoded by SLC43A1.
- homoserine [cytosol] + Na+ [extracellular] + valine [extracellular] -> homoserine [extracellular] + Na+ [cytosol] + valine [cytosol]. HMR_5780, encoded by SLC7A6.
- homoserine [extracellular] + serine [cytosol] -> homoserine [cytosol] + serine [extracellular]. (reversible), encoded by SLC7A5.
- homoserine [cytosol] + Na+ [extracellular] + threonine [extracellular] -> homoserine [extracellular] + Na+ [cytosol] + threonine [cytosol]. HMR_5795, encoded by SLC7A6.
- homoserine [extracellular] + methionine [cytosol] -> homoserine [cytosol] + methionine [extracellular]. (reversible), encoded by SLC7A5.
- glycine [extracellular] + homoserine [cytosol] -> glycine [cytosol] + homoserine [extracellular]. (reversible), encoded by SLC7A5.
- glycine [cytosol] + H+ [cytosol] -> glycine [lysosome] + H+ [lysosome]. Transport of Glycine   via Proton Symport, Reversible, Lysosomal (reversible) (EC 2.7.1.31), encoded by SLC36A1.
- glycine [lysosome] -> glycine [cytosol]. HMR_5053, encoded by SLC36A1.
- 2 glycine [cytosol] + 4.4803e-06 prot_Q96KP4 [extracellular] -> H2O [cytosol] + Glycyl-Glycine [cytosol]. Hydrolysis of Glycylycine for Uptake (reversible) (No1), encoded by CNDP2.
- H2O [cytosol] + Glycyl-Glycine [cytosol] + 4.4803e-06 prot_Q96KP4 [extracellular] -> 2 glycine [cytosol]. Hydrolysis of Glycylycine for Uptake (No1), encoded by CNDP2.
- glycine [cytosol] + sarcosine [cytosol] + 6.6677e-06 prot_O14773 [extracellular] -> H2O [cytosol] + Glycylsarcosine [cytosol]. Hydrolysis of Glycylsarcosine for Uptake (reversible) (No1), encoded by TPP1.
- H2O [cytosol] + Glycylsarcosine [cytosol] + 6.6677e-06 prot_O14773 [extracellular] -> glycine [cytosol] + sarcosine [cytosol]. Hydrolysis of Glycylsarcosine for Uptake (No1), encoded by TPP1.
- glycine [cytosol] + proline [cytosol] + 4.067e-07 prot_P12955 [extracellular] -> H2O [cytosol] + L-Prolinylglycine [cytosol]. Hydrolysis of Glycylproline (reversible) (No1), encoded by PEPD.
- H2O [cytosol] + L-Prolinylglycine [cytosol] + 4.067e-07 prot_P12955 [extracellular] -> glycine [cytosol] + proline [cytosol]. Hydrolysis of Glycylproline (No1), encoded by PEPD.
- glycine [cytosol] + leucine [cytosol] + 4.4803e-06 prot_Q96KP4 [extracellular] -> H2O [cytosol] + Glycylleucine [cytosol]. Hydrolysis of Glycylleucine (reversible) (No1), encoded by CNDP2.
- H2O [cytosol] + Glycylleucine [cytosol] + 4.4803e-06 prot_Q96KP4 [extracellular] -> glycine [cytosol] + leucine [cytosol]. Hydrolysis of Glycylleucine (No1), encoded by CNDP2.
- glycine [cytosol] + proline [cytosol] + 4.067e-07 prot_P12955 [extracellular] -> H2O [cytosol] + Glycylproline [cytosol]. Hydrolysis of Prolylglycine (reversible) (No1), encoded by PEPD.
- H2O [cytosol] + Glycylproline [cytosol] + 4.067e-07 prot_P12955 [extracellular] -> glycine [cytosol] + proline [cytosol]. Hydrolysis of Prolylglycine (No1), encoded by PEPD.
- proline [cytosol] -> proline [extracellular]. HMR_5087, encoded by SLC7A2 or SLC7A5 or SLC36A1 or SLC7A1 or SLC43A1 or SLC7A7 or SLC43A2.
- Na+ [extracellular] + proline [extracellular] -> Na+ [cytosol] + proline [cytosol]. HMR_5322, encoded by SLC6A15 or SLC38A1 or SLC38A2.
- proline [cytosol] + serine [extracellular] -> proline [extracellular] + serine [cytosol]. HMR_5506, encoded by SLC7A5.
- methionine [cytosol] + proline [extracellular] -> methionine [extracellular] + proline [cytosol]. HMR_5517, encoded by SLC7A5.
- methionine [extracellular] + Na+ [extracellular] + serine [cytosol] -> methionine [cytosol] + Na+ [cytosol] + serine [extracellular]. HMR_5650, encoded by SLC7A6 or SLC7A5.
- methionine [cytosol] + serine [extracellular] -> methionine [extracellular] + serine [cytosol]. HMR_5500, encoded by SLC7A5.
- methionine [extracellular] + Na+ [extracellular] + tryptophan [cytosol] -> methionine [cytosol] + Na+ [cytosol] + tryptophan [extracellular]. HMR_5651, encoded by SLC7A6 or SLC7A5.
- methionine [cytosol] + tyrosine [extracellular] -> methionine [extracellular] + tyrosine [cytosol]. HMR_5514, encoded by SLC7A5.
- methionine [extracellular] + Na+ [extracellular] + phenylalanine [cytosol] -> methionine [cytosol] + Na+ [cytosol] + phenylalanine [extracellular]. HMR_5652, encoded by SLC7A6 or SLC7A5.
- methionine [cytosol] + valine [extracellular] -> methionine [extracellular] + valine [cytosol]. HMR_5519, encoded by SLC7A5.
- methionine [extracellular] + Na+ [extracellular] + tyrosine [cytosol] -> methionine [cytosol] + Na+ [cytosol] + tyrosine [extracellular]. HMR_5653, encoded by SLC7A6 or SLC7A5.
- methionine [cytosol] + threonine [extracellular] -> methionine [extracellular] + threonine [cytosol]. HMR_5520, encoded by SLC7A5.
- leucine [cytosol] + methionine [extracellular] + Na+ [extracellular] -> leucine [extracellular] + methionine [cytosol] + Na+ [cytosol]. HMR_5655, encoded by SLC7A6 or SLC7A5.
- leucine [extracellular] + Na+ [extracellular] + serine [cytosol] -> leucine [cytosol] + Na+ [cytosol] + serine [extracellular]. HMR_5725, encoded by SLC7A6.
- leucine [cytosol] + serine [extracellular] -> leucine [extracellular] + serine [cytosol]. HMR_5505, encoded by SLC7A5.
- leucine [extracellular] + methionine [cytosol] + Na+ [extracellular] -> leucine [cytosol] + methionine [extracellular] + Na+ [cytosol]. HMR_5726, encoded by SLC7A6.
- leucine [cytosol] + tryptophan [extracellular] -> leucine [extracellular] + tryptophan [cytosol]. HMR_5526, encoded by SLC7A5.
- leucine [extracellular] + Na+ [extracellular] + tryptophan [cytosol] -> leucine [cytosol] + Na+ [cytosol] + tryptophan [extracellular]. HMR_5727, encoded by SLC7A6.
- leucine [cytosol] + tyrosine [extracellular] -> leucine [extracellular] + tyrosine [cytosol]. HMR_5543, encoded by SLC7A5.
- leucine [extracellular] + Na+ [extracellular] + phenylalanine [cytosol] -> leucine [cytosol] + Na+ [cytosol] + phenylalanine [extracellular]. HMR_5728, encoded by SLC7A6.
- leucine [cytosol] + proline [extracellular] -> leucine [extracellular] + proline [cytosol]. HMR_5557, encoded by SLC7A5.
- leucine [extracellular] + Na+ [extracellular] + tyrosine [cytosol] -> leucine [cytosol] + Na+ [cytosol] + tyrosine [extracellular]. HMR_5729, encoded by SLC7A6.
- leucine [cytosol] + valine [extracellular] -> leucine [extracellular] + valine [cytosol]. HMR_5559, encoded by SLC7A5.
- leucine [extracellular] + Na+ [extracellular] + proline [cytosol] -> leucine [cytosol] + Na+ [cytosol] + proline [extracellular]. HMR_5731, encoded by SLC7A6.
- leucine [cytosol] + threonine [extracellular] -> leucine [extracellular] + threonine [cytosol]. HMR_5560, encoded by SLC7A5.
- leucine [extracellular] + Na+ [extracellular] + valine [cytosol] -> leucine [cytosol] + Na+ [cytosol] + valine [extracellular]. HMR_5733, encoded by SLC7A6.
- leucine [cytosol] + Na+ [extracellular] + serine [extracellular] -> leucine [extracellular] + Na+ [cytosol] + serine [cytosol]. HMR_5640, encoded by SLC7A6 or SLC7A5.
- leucine [extracellular] + Na+ [extracellular] + threonine [cytosol] -> leucine [cytosol] + Na+ [cytosol] + threonine [extracellular]. HMR_5734, encoded by SLC7A6.
- leucine [cytosol] + Na+ [extracellular] + tryptophan [extracellular] -> leucine [extracellular] + Na+ [cytosol] + tryptophan [cytosol]. HMR_5670, encoded by SLC7A6 or SLC7A5.